Path2Models BMID000000141495: Aminoacyl-tRNA biosynthesis
Organism: Bifidobacterium animalis subsp. lactis (strain BB-12)
20 reactions and 21 genes.
The model assigns no subsystems; reactions are grouped by the KEGG pathway of their KEGG reaction, so a group may be only a fragment of its pathway. Arrows are two-way because the pipeline did not curate directions.

reaction | equation | compartment | EC | gene rule | PMID
10-Formyltetrahydrofolate:L-methionyl-tRNA N-formyltransferase | (6S)-5,6,7,8-tetrahydrofolate + N-formylmethionyl-tRNA(fMet) <=> 10-formyltetrahydrofolate(2-) + Met-tRNA(Met) | intracellular | 2.1.2.9 | BIF_01284 | -
L-Cysteine:tRNA(Cys) ligase (AMP-forming) | H(+) + ATP + L-cysteine zwitterion + tRNA(Cys) <=> diphosphate(3-) + AMP + L-cysteinyl-tRNA(Cys) | intracellular | 6.1.1.16 | BIF_00811 | -
L-glutamate:tRNA(Glu) ligase (AMP-forming) | ATP + L-glutamate + tRNA(Glu) <=> diphosphate(3-) + AMP + L-glutamyl-tRNA(Glu) | intracellular | 6.1.1.17, 6.1.1.24 | BIF_00826 or BIF_01514 | -
Glu-tRNA(Gln):L-glutamine amido-ligase(ADP-forming) | H2O + ATP + L-glutamine zwitterion + L-glutamyl-tRNA(Glu) <=> 2 H(+) + ADP + L-glutamate + Gln-tRNA(Gln) + phosphate | intracellular | 6.3.5.7 | BIF_00447 or BIF_00924 | -
Asp-tRNA(Asn):L-glutamine amido-ligase (ADP-forming) | H2O + ATP + L-glutamine zwitterion + L-aspartyl-tRNA(Asn) <=> 2 H(+) + ADP + L-glutamate + Asn-tRNA(Asn) + phosphate | intracellular | 6.3.5.6 | BIF_00447 or BIF_00924 | -
L-Isoleucine:tRNA(Ile) ligase (AMP-forming) | H(+) + diphosphate(3-) + AMP + L-isoleucyl-tRNA(Ile) <=> L-isoleucine zwitterion + ATP + tRNA(Ile) | intracellular | 6.1.1.5 | BIF_01997 | -
L-Histidine:tRNA(His) ligase (AMP-forming) | H(+) + diphosphate(3-) + AMP + L-histidyl-tRNA(His) <=> L-histidine zwitterion + ATP + tRNA(His) | intracellular | 6.1.1.21 | BIF_00016 | -
L-Phenylalanine:tRNA(Ala) ligase (AMP-forming) | H(+) + diphosphate(3-) + AMP + L-phenylalanyl-tRNA(Phe) <=> ATP + tRNA(Phe) + L-phenylalanine | intracellular | 6.1.1.20 | BIF_00187 or BIF_00495 | -
L-Arginine:tRNA(Arg) ligase (AMP-forming) | 2 H(+) + diphosphate(3-) + AMP + Arg-tRNA(Arg) <=> ATP + L-argininium(1+) + tRNA(Arg) | intracellular | 6.1.1.19 | BIF_01486 | -
L-Aspartate:tRNA(Asp) ligase (AMP-forming) | ATP + L-aspartate(1-) + tRNA(Asp) <=> diphosphate(3-) + AMP + L-aspartyl-tRNA(Asn) | intracellular | 6.1.1.12, 6.1.1.23 | BIF_02065 | -
L-Serine:tRNA(Ser) ligase (AMP-forming) | H(+) + diphosphate(3-) + AMP + L-seryl-tRNA(Ser) <=> ATP + L-serine + tRNA(Ser) | intracellular | 6.1.1.11 | BIF_01323 | -
L-serine:tRNASec ligase (AMP-forming) | H(+) + ATP + L-serine + tRNA(Sec) <=> diphosphate(3-) + AMP + L-seryl-tRNA(Sec) | intracellular | 6.1.1.11 | BIF_01323 | -
L-Valine:tRNAVal ligase (AMP-forming) | H(+) + diphosphate(3-) + AMP + L-valyl-tRNA(Val) <=> L-valine zwitterion + ATP + tRNA(Val) | intracellular | 6.1.1.9 | BIF_00854 | -
L-Alanine:tRNA(Ala) ligase (AMP-forming) | H(+) + diphosphate(3-) + AMP + Ala-tRNA(Ala) <=> ATP + L-alanine zwitterion + tRNA(Ala) | intracellular | 6.1.1.7 | BIF_00673 | -
L-Lysine:tRNALys ligase (AMP-forming) | H(+) + ATP + L-lysinium(1+) + MNXM95609 <=> diphosphate(3-) + AMP + L-lysyl-tRNA(Lys) | intracellular | 6.1.1.6 | BIF_01044 | -
L-Leucine:tRNA(Leu) ligase (AMP-forming) | H(+) + diphosphate(3-) + AMP + Leu-tRNA(Leu) <=> L-leucine zwitterion + ATP + tRNA(Leu) | intracellular | 6.1.1.4 | BIF_00793 | -
L-Threonine:tRNA(Thr) ligase (AMP-forming) | H(+) + diphosphate(3-) + AMP + L-threonyl-tRNA(Thr) <=> L-threonine zwitterion + ATP + tRNA(Thr) | intracellular | 6.1.1.3 | BIF_00522 | -
L-Tryptophan -tRNA(Trp) ligase (AMP-forming) | H(+) + diphosphate(3-) + AMP + L-tryptophyl-tRNA(Trp) <=> ATP + tRNA(Trp) + L-tryptophan zwitterion | intracellular | 6.1.1.2 | BIF_01081 | -
L-Tyrosine:tRNA(Tyr) ligase (AMP-forming) | H(+) + diphosphate(3-) + AMP + L-tyrosyl-tRNA(Tyr) <=> ATP + L-tyrosine zwitterion + tRNA(Tyr) | intracellular | 6.1.1.1 | BIF_00553 | -
L-proline:tRNA(Pro) ligase (AMP-forming) | H(+) + diphosphate(3-) + AMP + L-prolyl-tRNA(Pro) <=> L-proline + ATP + tRNA(Pro) | intracellular | 6.1.1.15 | BIF_00473 | -